AGORA2 Escherichia coli DEC2C: Transport, periplasmatic (part 1 of 6)
Organism: Escherichia coli DEC2C
1135 reactions.

- 1,5-Diaminopentane [extracellular space] <=> 1,5-Diaminopentane [periplasm]. 1,5-Diaminopentane diffusion extracellular to periplasm, no gene assigned.
- 1,5-Diaminopentane [cytosol] + proton [periplasm] + L-lysine [periplasm] <=> 1,5-Diaminopentane [periplasm] + proton [cytosol] + L-lysine [cytosol]. Lysine/Cadaverine antiporter, periplasmatic, no gene assigned.
- proton [periplasm] + L-lysine [periplasm] <=> proton [cytosol] + L-lysine [cytosol]. L-lysine reversible transport via proton symport, periplasmatic, no gene assigned.
- 1,5-Diaminopentane [cytosol] => 1,5-Diaminopentane [periplasm]. 1,5-Diaminopentane (cadaverine) export, periplasmatic, no gene assigned.
- 1-hydroxy S-ibuprofen-glucuronide [extracellular space] <=> 1-hydroxy S-ibuprofen-glucuronide [periplasm]. 1-hydroxy S-ibuprofen-glucuronide diffusion extracellular to periplasm, no gene assigned.
- 1-hydroxy S-ibuprofen-glucuronide [periplasm] + proton [periplasm] => 1-hydroxy S-ibuprofen-glucuronide [cytosol] + proton [cytosol]. Glucuronate transport in via proton symport (in),1-hydroxy S-ibuprofen-glucuronide, periplasmatic, no gene assigned.
- 1-hydroxy S-ibuprofen [cytosol] => 1-hydroxy S-ibuprofen [periplasm]. beta-glucuronidase reaction product export,1-hydroxy S-ibuprofen, periplasmatic, no gene assigned.
- 1-hydroxy S-ibuprofen [extracellular space] <=> 1-hydroxy S-ibuprofen [periplasm]. 1-hydroxy S-ibuprofen diffusion extracellular to periplasm, no gene assigned.
- 1-OH-midazolam-glucuronide [extracellular space] <=> 1-OH-midazolam-glucuronide [periplasm]. 1-OH-midazolam-glucuronide diffusion extracellular to periplasm, no gene assigned.
- 1-OH-midazolam-glucuronide [periplasm] + proton [periplasm] => 1-OH-midazolam-glucuronide [cytosol] + proton [cytosol]. Glucuronate transport in via proton symport 1-OH-midazolam-glucuronide, periplasmatic, no gene assigned.
- 1-OH-midazolam [cytosol] => 1-OH-midazolam [periplasm]. beta-glucuronidase reaction product export 1-OH-midazolam, periplasmatic, no gene assigned.
- 1-OH-midazolam [extracellular space] <=> 1-OH-midazolam [periplasm]. 1-OH-midazolam diffusion extracellular to periplasm, no gene assigned.
- 2-Dehydro-3-deoxy-D-gluconate [extracellular space] <=> 2-Dehydro-3-deoxy-D-gluconate [periplasm]. 2-Dehydro-3-deoxy-D-gluconate diffusion extracellular to periplasm, no gene assigned.
- 2-Dehydro-3-deoxy-D-gluconate [periplasm] + proton [periplasm] <=> 2-Dehydro-3-deoxy-D-gluconate [cytosol] + proton [cytosol]. 2-dehydro-3-deoxy-D-gluconate transport via proton symport, reversible, periplasmatic, no gene assigned.
- 2-Demethylmenaquinone 8 [extracellular space] <=> 2-Demethylmenaquinone 8 [periplasm]. 2-Demethylmenaquinone 8 diffusion extracellular to periplasm, no gene assigned.
- 2-Demethylmenaquinone 8 [periplasm] + ATP [cytosol] + Water [cytosol] => 2-Demethylmenaquinone 8 [cytosol] + ADP [cytosol] + proton [cytosol] + hydrogenphosphate [cytosol]. 2-Demethylmenaquinone 8 uptake via ABC transporter, periplasmatic, no gene assigned.
- 2-hydroxy-atorvastatin-acyl-glucuronide [extracellular space] <=> 2-hydroxy-atorvastatin-acyl-glucuronide [periplasm]. 2-hydroxy-atorvastatin-acyl-glucuronide diffusion extracellular to periplasm, no gene assigned.
- 2-hydroxy-atorvastatin-acyl-glucuronide [periplasm] + proton [periplasm] => 2-hydroxy-atorvastatin-acyl-glucuronide [cytosol] + proton [cytosol]. Glucuronate transport in via proton symport 2-hydroxy-atorvastatin-acyl-glucuronide, periplasmatic, no gene assigned.
- 2-hydroxy-atorvastatin-acid / ortho-hydroxy-atorvastatin acid [cytosol] => 2-hydroxy-atorvastatin-acid / ortho-hydroxy-atorvastatin acid [periplasm]. beta-glucuronidase reaction product export 2-hydroxy-atorvastatin-acid / ortho-hydroxy-atorvastatin acid, periplasmatic, no gene assigned.
- 2-hydroxy-atorvastatin-acid / ortho-hydroxy-atorvastatin acid [extracellular space] <=> 2-hydroxy-atorvastatin-acid / ortho-hydroxy-atorvastatin acid [periplasm]. 2-hydroxy-atorvastatin-acid / ortho-hydroxy-atorvastatin acid diffusion extracellular to periplasm, no gene assigned.
- 2-hydroxy-atorvastatin-lactone-glucuronide [extracellular space] <=> 2-hydroxy-atorvastatin-lactone-glucuronide [periplasm]. 2-hydroxy-atorvastatin-lactone-glucuronide diffusion extracellular to periplasm, no gene assigned.
- 2-hydroxy-atorvastatin-lactone-glucuronide [periplasm] + proton [periplasm] => 2-hydroxy-atorvastatin-lactone-glucuronide [cytosol] + proton [cytosol]. Glucuronate transport in via proton symport 2-hydroxy-atorvastatin-lactone-glucuronide, periplasmatic, no gene assigned.
- 2-hydroxy-atorvastatin-lactone / ortho-hydroxy-atorvastatin lactone [cytosol] => 2-hydroxy-atorvastatin-lactone / ortho-hydroxy-atorvastatin lactone [periplasm]. beta-glucuronidase reaction product export 2-hydroxy-atorvastatin-lactone / ortho-hydroxy-atorvastatin lactone, periplasmatic, no gene assigned.
- 2-hydroxy-atorvastatin-lactone / ortho-hydroxy-atorvastatin lactone [extracellular space] <=> 2-hydroxy-atorvastatin-lactone / ortho-hydroxy-atorvastatin lactone [periplasm]. 2-hydroxy-atorvastatin-lactone / ortho-hydroxy-atorvastatin lactone diffusion extracellular to periplasm, no gene assigned.
- 2-hydroxy S-ibuprofen-glucuronide [extracellular space] <=> 2-hydroxy S-ibuprofen-glucuronide [periplasm]. 2-hydroxy S-ibuprofen-glucuronide diffusion extracellular to periplasm, no gene assigned.
- 2-hydroxy S-ibuprofen-glucuronide [periplasm] + proton [periplasm] => 2-hydroxy S-ibuprofen-glucuronide [cytosol] + proton [cytosol]. Glucuronate transport in via proton symport (in),2-hydroxy S-ibuprofen-glucuronide, periplasmatic, no gene assigned.
- 2-hydroxy-S-ibuprofen [cytosol] => 2-hydroxy-S-ibuprofen [periplasm]. beta-glucuronidase reaction product export,2-hydroxy-S-ibuprofen, periplasmatic, no gene assigned.
- 2-hydroxy-S-ibuprofen [extracellular space] <=> 2-hydroxy-S-ibuprofen [periplasm]. 2-hydroxy-S-ibuprofen diffusion extracellular to periplasm, no gene assigned.
- 2-Hydroxyphenylacetate [extracellular space] <=> 2-Hydroxyphenylacetate [periplasm]. 2-Hydroxyphenylacetate diffusion extracellular to periplasm, no gene assigned.
- 2-Hydroxyphenylacetate [periplasm] + proton [periplasm] <=> 2-Hydroxyphenylacetate [cytosol] + proton [cytosol]. 2-Hydroxyphenylacetate transport in via proton symport reversible, periplasmatic, no gene assigned.
- 2-Oxobutanoate [extracellular space] <=> 2-Oxobutanoate [periplasm]. 2-Oxobutanoate diffusion extracellular to periplasm, no gene assigned.
- 2-Oxobutanoate [periplasm] + proton [periplasm] <=> 2-Oxobutanoate [cytosol] + proton [cytosol]. 2-Oxobutanoate transport via proton symport, reversible, periplasmatic, no gene assigned.
- 2-Hydroxy Carbamazepine Glucuronide [extracellular space] <=> 2-Hydroxy Carbamazepine Glucuronide [periplasm]. 2-Hydroxy Carbamazepine Glucuronide diffusion extracellular to periplasm, no gene assigned.
- 2-Hydroxy Carbamazepine Glucuronide [periplasm] + proton [periplasm] => 2-Hydroxy Carbamazepine Glucuronide [cytosol] + proton [cytosol]. Glucuronate transport in via proton symport 2-Hydroxy Carbamazepine Glucuronide, periplasmatic, no gene assigned.
- 2-Hydroxycarbamazepine [cytosol] => 2-Hydroxycarbamazepine [periplasm]. beta-glucuronidase reaction product export 2-Hydroxycarbamazepine, periplasmatic, no gene assigned.
- 2-Hydroxycarbamazepine [extracellular space] <=> 2-Hydroxycarbamazepine [periplasm]. 2-Hydroxycarbamazepine diffusion extracellular to periplasm, no gene assigned.
- 2-Hydroxymetronidazole Glucuronide [extracellular space] <=> 2-Hydroxymetronidazole Glucuronide [periplasm]. 2-Hydroxymetronidazole Glucuronide diffusion extracellular to periplasm, no gene assigned.
- 2-Hydroxymetronidazole Glucuronide [periplasm] + proton [periplasm] => 2-Hydroxymetronidazole Glucuronide [cytosol] + proton [cytosol]. Glucuronate transport in via proton symport 2-Hydroxymetronidazole Glucuronide, periplasmatic, no gene assigned.
- 2-Hydroxymetronidazole [cytosol] => 2-Hydroxymetronidazole [periplasm]. beta-glucuronidase reaction product export 2-Hydroxymetronidazole, periplasmatic, no gene assigned.
- 2-Hydroxymetronidazole [extracellular space] <=> 2-Hydroxymetronidazole [periplasm]. 2-Hydroxymetronidazole diffusion extracellular to periplasm, no gene assigned.
- 3-hydroxy S-ibuprofen-glucuronide [extracellular space] <=> 3-hydroxy S-ibuprofen-glucuronide [periplasm]. 3-hydroxy S-ibuprofen-glucuronide diffusion extracellular to periplasm, no gene assigned.
- 3-hydroxy S-ibuprofen-glucuronide [periplasm] + proton [periplasm] => 3-hydroxy S-ibuprofen-glucuronide [cytosol] + proton [cytosol]. Glucuronate transport in via proton symport (in),3-hydroxy S-ibuprofen-glucuronide, periplasmatic, no gene assigned.
- 3-hydroxy S-ibuprofen [cytosol] => 3-hydroxy S-ibuprofen [periplasm]. beta-glucuronidase reaction product export,3-hydroxy S-ibuprofen, periplasmatic, no gene assigned.
- 3-hydroxy S-ibuprofen [extracellular space] <=> 3-hydroxy S-ibuprofen [periplasm]. 3-hydroxy S-ibuprofen diffusion extracellular to periplasm, no gene assigned.
- 3-methoxy-acetaminophen [cytosol] => 3-methoxy-acetaminophen [periplasm]. beta-glucuronidase reaction product export 3-methoxy-acetaminophen, periplasmatic, no gene assigned.
- 3-methoxy-acetaminophen [extracellular space] <=> 3-methoxy-acetaminophen [periplasm]. 3-methoxy-acetaminophen diffusion extracellular to periplasm, no gene assigned.
- 3-Hydroxy Carbamazepine Glucuronide [extracellular space] <=> 3-Hydroxy Carbamazepine Glucuronide [periplasm]. 3-Hydroxy Carbamazepine Glucuronide diffusion extracellular to periplasm, no gene assigned.
- 3-Hydroxy Carbamazepine Glucuronide [periplasm] + proton [periplasm] => 3-Hydroxy Carbamazepine Glucuronide [cytosol] + proton [cytosol]. Glucuronate transport in via proton symport 3-Hydroxy Carbamazepine Glucuronide, periplasmatic, no gene assigned.
- 3-Hydroxycarbamazepine [cytosol] => 3-Hydroxycarbamazepine [periplasm]. beta-glucuronidase reaction product export 3-Hydroxycarbamazepine, periplasmatic, no gene assigned.
- 3-Hydroxycarbamazepine [extracellular space] <=> 3-Hydroxycarbamazepine [periplasm]. 3-Hydroxycarbamazepine diffusion extracellular to periplasm, no gene assigned.
- 3-Hydroxydesloratadine Glucuronide [extracellular space] <=> 3-Hydroxydesloratadine Glucuronide [periplasm]. 3-Hydroxydesloratadine Glucuronide diffusion extracellular to periplasm, no gene assigned.
- 3-Hydroxydesloratadine Glucuronide [periplasm] + proton [periplasm] => 3-Hydroxydesloratadine Glucuronide [cytosol] + proton [cytosol]. Glucuronate transport in via proton symport 3-Hydroxydesloratadine Glucuronide, periplasmatic, no gene assigned.
- 3-Hydroxydesloratadine [cytosol] => 3-Hydroxydesloratadine [periplasm]. beta-glucuronidase reaction product export 3-Hydroxydesloratadine, periplasmatic, no gene assigned.
- 3-Hydroxydesloratadine [extracellular space] <=> 3-Hydroxydesloratadine [periplasm]. 3-Hydroxydesloratadine diffusion extracellular to periplasm, no gene assigned.
- 3-Hydroxy N-Desethylamiodarone Glucuronide (3-Hydroxy_MDEA_Glc) (M15) [extracellular space] <=> 3-Hydroxy N-Desethylamiodarone Glucuronide (3-Hydroxy_MDEA_Glc) (M15) [periplasm]. 3-Hydroxy N-Desethylamiodarone Glucuronide (3-Hydroxy_MDEA_Glc) (M15) diffusion extracellular to periplasm, no gene assigned.
- 3-Hydroxy N-Desethylamiodarone Glucuronide (3-Hydroxy_MDEA_Glc) (M15) [periplasm] + proton [periplasm] => 3-Hydroxy N-Desethylamiodarone Glucuronide (3-Hydroxy_MDEA_Glc) (M15) [cytosol] + proton [cytosol]. Glucuronate transport in via proton symport 3-Hydroxy N-Desethylamiodarone Glucuronide (3-Hydroxy_MDEA_Glc) (M15), periplasmatic, no gene assigned.
- 3-Hydroxy N-Desethylamiodarone (3-Hydroxy_MDEA) (M8) [cytosol] => 3-Hydroxy N-Desethylamiodarone (3-Hydroxy_MDEA) (M8) [periplasm]. beta-glucuronidase reaction product export 3-Hydroxy N-Desethylamiodarone (3-Hydroxy_MDEA) (M8), periplasmatic, no gene assigned.
- 3-Hydroxy N-Desethylamiodarone (3-Hydroxy_MDEA) (M8) [extracellular space] <=> 3-Hydroxy N-Desethylamiodarone (3-Hydroxy_MDEA) (M8) [periplasm]. 3-Hydroxy N-Desethylamiodarone (3-Hydroxy_MDEA) (M8) diffusion extracellular to periplasm, no gene assigned.
- 3-Hydroxymorphinan O-Glucuronide [extracellular space] <=> 3-Hydroxymorphinan O-Glucuronide [periplasm]. 3-Hydroxymorphinan O-Glucuronide diffusion extracellular to periplasm, no gene assigned.
- 3-Hydroxymorphinan O-Glucuronide [periplasm] + proton [periplasm] => 3-Hydroxymorphinan O-Glucuronide [cytosol] + proton [cytosol]. Glucuronate transport in via proton symport 3-Hydroxymorphinan O-Glucuronide, periplasmatic, no gene assigned.
- 3-Hydroxymorphinan [cytosol] => 3-Hydroxymorphinan [periplasm]. beta-glucuronidase reaction product export 3-Hydroxymorphinan, periplasmatic, no gene assigned.
- 3-Hydroxymorphinan [extracellular space] <=> 3-Hydroxymorphinan [periplasm]. 3-Hydroxymorphinan diffusion extracellular to periplasm, no gene assigned.
- 4-Aminobutanoate [extracellular space] <=> 4-Aminobutanoate [periplasm]. 4-Aminobutanoate diffusion extracellular to periplasm, no gene assigned.
- 4-Aminobutanoate [periplasm] + proton [periplasm] => 4-Aminobutanoate [cytosol] + proton [cytosol]. 4-aminobutyrate reversible transport in via proton symport, irreversible, periplasmatic, no gene assigned.
- 4-Aminobutanoate [cytosol] + L-glutamate [periplasm] <=> 4-Aminobutanoate [periplasm] + L-glutamate [cytosol]. 4-aminobutyrate/glutamate antiport, periplasmatic, no gene assigned.
- 4-Aminobenzoate [extracellular space] <=> 4-Aminobenzoate [periplasm]. 4-Aminobenzoate diffusion extracellular to periplasm, no gene assigned.
- 4-Aminobenzoate [periplasm] + proton [periplasm] => 4-Aminobenzoate [cytosol] + proton [cytosol]. 4-aminobenzoic acid transport via proton symport, periplasmatic, no gene assigned.
- 4-Dehydroxytempol 1-O-Glucuronide [extracellular space] <=> 4-Dehydroxytempol 1-O-Glucuronide [periplasm]. 4-Dehydroxytempol 1-O-Glucuronide diffusion extracellular to periplasm, no gene assigned.
- 4-Dehydroxytempol 1-O-Glucuronide [periplasm] + proton [periplasm] => 4-Dehydroxytempol 1-O-Glucuronide [cytosol] + proton [cytosol]. Glucuronate transport in via proton symport 4-Dehydroxytempol 1-O-Glucuronide, periplasmatic, no gene assigned.
- 4-Dehydroxytempol [cytosol] => 4-Dehydroxytempol [periplasm]. beta-glucuronidase reaction product export 4-Dehydroxytempol, periplasmatic, no gene assigned.
- 4-Dehydroxytempol [extracellular space] <=> 4-Dehydroxytempol [periplasm]. 4-Dehydroxytempol diffusion extracellular to periplasm, no gene assigned.
- 4-OH-midazolam-glucuronide [extracellular space] <=> 4-OH-midazolam-glucuronide [periplasm]. 4-OH-midazolam-glucuronide diffusion extracellular to periplasm, no gene assigned.
- 4-OH-midazolam-glucuronide [periplasm] + proton [periplasm] => 4-OH-midazolam-glucuronide [cytosol] + proton [cytosol]. Glucuronate transport in via proton symport 4-OH-midazolam-glucuronide, periplasmatic, no gene assigned.
- 4-OH-midazolam [cytosol] => 4-OH-midazolam [periplasm]. beta-glucuronidase reaction product export 4-OH-midazolam, periplasmatic, no gene assigned.
- 4-OH-midazolam [extracellular space] <=> 4-OH-midazolam [periplasm]. 4-OH-midazolam diffusion extracellular to periplasm, no gene assigned.
- 4-Hydroxydiclofenac Glucuronide [extracellular space] <=> 4-Hydroxydiclofenac Glucuronide [periplasm]. 4-Hydroxydiclofenac Glucuronide diffusion extracellular to periplasm, no gene assigned.
- 4-Hydroxydiclofenac Glucuronide [periplasm] + proton [periplasm] => 4-Hydroxydiclofenac Glucuronide [cytosol] + proton [cytosol]. Glucuronate transport in via proton symport 4-Hydroxydiclofenac Glucuronide, periplasmatic, no gene assigned.
- 4-Hydroxydiclofenac [cytosol] => 4-Hydroxydiclofenac [periplasm]. beta-glucuronidase reaction product export 4-Hydroxydiclofenac, periplasmatic, no gene assigned.
- 4-Hydroxydiclofenac [extracellular space] <=> 4-Hydroxydiclofenac [periplasm]. 4-Hydroxydiclofenac diffusion extracellular to periplasm, no gene assigned.
- 4-Hydroxybenzyl Ketoprofen Glucuronide [extracellular space] <=> 4-Hydroxybenzyl Ketoprofen Glucuronide [periplasm]. 4-Hydroxybenzyl Ketoprofen Glucuronide diffusion extracellular to periplasm, no gene assigned.
- 4-Hydroxybenzyl Ketoprofen Glucuronide [periplasm] + proton [periplasm] => 4-Hydroxybenzyl Ketoprofen Glucuronide [cytosol] + proton [cytosol]. Glucuronate transport in via proton symport 4-Hydroxybenzyl Ketoprofen Glucuronide, periplasmatic, no gene assigned.
- 4-Hydroxybenzyl Ketoprofen [cytosol] => 4-Hydroxybenzyl Ketoprofen [periplasm]. beta-glucuronidase reaction product export 4-Hydroxybenzyl Ketoprofen, periplasmatic, no gene assigned.
- 4-Hydroxybenzyl Ketoprofen [extracellular space] <=> 4-Hydroxybenzyl Ketoprofen [periplasm]. 4-Hydroxybenzyl Ketoprofen diffusion extracellular to periplasm, no gene assigned.
- 4-Hydroxy Levamisole Glucuronide [extracellular space] <=> 4-Hydroxy Levamisole Glucuronide [periplasm]. 4-Hydroxy Levamisole Glucuronide diffusion extracellular to periplasm, no gene assigned.
- 4-Hydroxy Levamisole Glucuronide [periplasm] + proton [periplasm] => 4-Hydroxy Levamisole Glucuronide [cytosol] + proton [cytosol]. Glucuronate transport in via proton symport 4-Hydroxy Levamisole Glucuronide, periplasmatic, no gene assigned.
- 4-Hydroxy Levamisole (M1) [cytosol] => 4-Hydroxy Levamisole (M1) [periplasm]. beta-glucuronidase reaction product export 4-Hydroxy Levamisole (M1), periplasmatic, no gene assigned.
- 4-Hydroxy Levamisole (M1) [extracellular space] <=> 4-Hydroxy Levamisole (M1) [periplasm]. 4-Hydroxy Levamisole (M1) diffusion extracellular to periplasm, no gene assigned.
- 4-Hydroxymethamphetamine Glucuronide [extracellular space] <=> 4-Hydroxymethamphetamine Glucuronide [periplasm]. 4-Hydroxymethamphetamine Glucuronide diffusion extracellular to periplasm, no gene assigned.
- 4-Hydroxymethamphetamine Glucuronide [periplasm] + proton [periplasm] => 4-Hydroxymethamphetamine Glucuronide [cytosol] + proton [cytosol]. Glucuronate transport in via proton symport 4-Hydroxymethamphetamine Glucuronide, periplasmatic, no gene assigned.
- 4-Hydroxymethamphetamine [cytosol] => 4-Hydroxymethamphetamine [periplasm]. beta-glucuronidase reaction product export 4-Hydroxymethamphetamine, periplasmatic, no gene assigned.
- 4-Hydroxymethamphetamine [extracellular space] <=> 4-Hydroxymethamphetamine [periplasm]. 4-Hydroxymethamphetamine diffusion extracellular to periplasm, no gene assigned.
- 4-Hydroxypropranolol Glucuronide [extracellular space] <=> 4-Hydroxypropranolol Glucuronide [periplasm]. 4-Hydroxypropranolol Glucuronide diffusion extracellular to periplasm, no gene assigned.
- 4-Hydroxypropranolol Glucuronide [periplasm] + proton [periplasm] => 4-Hydroxypropranolol Glucuronide [cytosol] + proton [cytosol]. Glucuronate transport in via proton symport 4-Hydroxypropranolol Glucuronide, periplasmatic, no gene assigned.
- 4-Hydroxypropanolol [cytosol] => 4-Hydroxypropanolol [periplasm]. beta-glucuronidase reaction product export 4-Hydroxypropanolol, periplasmatic, no gene assigned.
- 4-Hydroxypropanolol [extracellular space] <=> 4-Hydroxypropanolol [periplasm]. 4-Hydroxypropanolol diffusion extracellular to periplasm, no gene assigned.
- 4-Hydroxy Triazolam Glucuronide [extracellular space] <=> 4-Hydroxy Triazolam Glucuronide [periplasm]. 4-Hydroxy Triazolam Glucuronide diffusion extracellular to periplasm, no gene assigned.
- 4-Hydroxy Triazolam Glucuronide [periplasm] + proton [periplasm] => 4-Hydroxy Triazolam Glucuronide [cytosol] + proton [cytosol]. Glucuronate transport in via proton symport 4-Hydroxy Triazolam Glucuronide, periplasmatic, no gene assigned.
- 4-Hydroxytriazolam [cytosol] => 4-Hydroxytriazolam [periplasm]. beta-glucuronidase reaction product export 4-Hydroxytriazolam, periplasmatic, no gene assigned.
- 4-Hydroxytriazolam [extracellular space] <=> 4-Hydroxytriazolam [periplasm]. 4-Hydroxytriazolam diffusion extracellular to periplasm, no gene assigned.
- 4-Hydroxyvoriconazole Glucuronide [extracellular space] <=> 4-Hydroxyvoriconazole Glucuronide [periplasm]. 4-Hydroxyvoriconazole Glucuronide diffusion extracellular to periplasm, no gene assigned.
- 4-Hydroxyvoriconazole Glucuronide [periplasm] + proton [periplasm] => 4-Hydroxyvoriconazole Glucuronide [cytosol] + proton [cytosol]. Glucuronate transport in via proton symport 4-Hydroxyvoriconazole Glucuronide, periplasmatic, no gene assigned.
- 4-Hydroxyvoriconazole [cytosol] => 4-Hydroxyvoriconazole [periplasm]. beta-glucuronidase reaction product export 4-Hydroxyvoriconazole, periplasmatic, no gene assigned.
- 4-Hydroxyvoriconazole [extracellular space] <=> 4-Hydroxyvoriconazole [periplasm]. 4-Hydroxyvoriconazole diffusion extracellular to periplasm, no gene assigned.
- 5-Aminosalicylic Acid (Mesalamine) [extracellular space] <=> 5-Aminosalicylic Acid (Mesalamine) [periplasm]. 5-aminosalicylic acid (Mesalamine) diffusion extracellular to periplasm, no gene assigned.
- 5-Aminosalicylic Acid (Mesalamine) [periplasm] <=> 5-Aminosalicylic Acid (Mesalamine) [cytosol]. 5-aminosalicylic acid permease, periplasmatic, no gene assigned.
- 5-Fluorouracil [extracellular space] <=> 5-Fluorouracil [periplasm]. 5-Fluorouracil diffusion extracellular to periplasm, no gene assigned.
- 5-Fluorouracil [periplasm] <=> 5-Fluorouracil [cytosol]. 5-Fluorouracil transport via Faciliated Diffusion, periplasmatic, no gene assigned.
- 5-Methyltetrahydrofolate [extracellular space] <=> 5-Methyltetrahydrofolate [periplasm]. 5-Methyltetrahydrofolate diffusion extracellular to periplasm, no gene assigned.
- 5-hydroxy-fluvastatin-glucuronide [extracellular space] <=> 5-hydroxy-fluvastatin-glucuronide [periplasm]. 5-hydroxy-fluvastatin-glucuronide diffusion extracellular to periplasm, no gene assigned.
- 5-hydroxy-fluvastatin-glucuronide [periplasm] + proton [periplasm] => 5-hydroxy-fluvastatin-glucuronide [cytosol] + proton [cytosol]. Glucuronate transport in via proton symport 5-hydroxy-fluvastatin-glucuronide, periplasmatic, no gene assigned.
- 5-hydroxy-fluvastatin [cytosol] => 5-hydroxy-fluvastatin [periplasm]. beta-glucuronidase reaction product export 5-hydroxy-fluvastatin, periplasmatic, no gene assigned.
- 5-hydroxy-fluvastatin [extracellular space] <=> 5-hydroxy-fluvastatin [periplasm]. 5-hydroxy-fluvastatin diffusion extracellular to periplasm, no gene assigned.
- 5-Hydroxy-Sulfapyridine-O-Glucuronide [extracellular space] <=> 5-Hydroxy-Sulfapyridine-O-Glucuronide [periplasm]. 5-Hydroxy-Sulfapyridine-O-Glucuronide diffusion extracellular to periplasm, no gene assigned.
- 5-Hydroxy-Sulfapyridine-O-Glucuronide [periplasm] + proton [periplasm] => 5-Hydroxy-Sulfapyridine-O-Glucuronide [cytosol] + proton [cytosol]. Glucuronate transport in via proton symport 5-Hydroxy-Sulfapyridine-O-Glucuronide, periplasmatic, no gene assigned.
- 5-Hydroxy-Sulfapyridine [cytosol] => 5-Hydroxy-Sulfapyridine [periplasm]. beta-glucuronidase reaction product export 5-Hydroxy-Sulfapyridine, periplasmatic, no gene assigned.
- 5-Hydroxy-Sulfapyridine [extracellular space] <=> 5-Hydroxy-Sulfapyridine [periplasm]. 5-Hydroxy-Sulfapyridine diffusion extracellular to periplasm, no gene assigned.
- 6-beta-OH-gliclazide-glucuronide [extracellular space] <=> 6-beta-OH-gliclazide-glucuronide [periplasm]. 6-beta-OH-gliclazide-glucuronide diffusion extracellular to periplasm, no gene assigned.
- 6-beta-OH-gliclazide-glucuronide [periplasm] + proton [periplasm] => 6-beta-OH-gliclazide-glucuronide [cytosol] + proton [cytosol]. Glucuronate transport in via proton symport 6-beta-OH-gliclazide-glucuronide, periplasmatic, no gene assigned.
- 6-beta-OH-gliclazide [cytosol] => 6-beta-OH-gliclazide [periplasm]. beta-glucuronidase reaction product export 6-beta-OH-gliclazide, periplasmatic, no gene assigned.
- 6-beta-OH-gliclazide [extracellular space] <=> 6-beta-OH-gliclazide [periplasm]. 6-beta-OH-gliclazide diffusion extracellular to periplasm, no gene assigned.
- 6-hydroxy-fluvastatin-glucuronide [extracellular space] <=> 6-hydroxy-fluvastatin-glucuronide [periplasm]. 6-hydroxy-fluvastatin-glucuronide diffusion extracellular to periplasm, no gene assigned.
- 6-hydroxy-fluvastatin-glucuronide [periplasm] + proton [periplasm] => 6-hydroxy-fluvastatin-glucuronide [cytosol] + proton [cytosol]. Glucuronate transport in via proton symport 6-hydroxy-fluvastatin-glucuronide, periplasmatic, no gene assigned.
- 6-hydroxy-fluvastatin [cytosol] => 6-hydroxy-fluvastatin [periplasm]. beta-glucuronidase reaction product export 6-hydroxy-fluvastatin, periplasmatic, no gene assigned.
- 6-hydroxy-fluvastatin [extracellular space] <=> 6-hydroxy-fluvastatin [periplasm]. 6-hydroxy-fluvastatin diffusion extracellular to periplasm, no gene assigned.
- 7-beta-OH-gliclazide-glucuronide [extracellular space] <=> 7-beta-OH-gliclazide-glucuronide [periplasm]. 7-beta-OH-gliclazide-glucuronide diffusion extracellular to periplasm, no gene assigned.
- 7-beta-OH-gliclazide-glucuronide [periplasm] + proton [periplasm] => 7-beta-OH-gliclazide-glucuronide [cytosol] + proton [cytosol]. Glucuronate transport in via proton symport (in),7-beta-OH-gliclazide-glucuronide, periplasmatic, no gene assigned.
- 7-beta-OH-gliclazide [cytosol] => 7-beta-OH-gliclazide [periplasm]. beta-glucuronidase reaction product export,7-beta-OH-gliclazide, periplasmatic, no gene assigned.
- 7-beta-OH-gliclazide [extracellular space] <=> 7-beta-OH-gliclazide [periplasm]. 7-beta-OH-gliclazide diffusion extracellular to periplasm, no gene assigned.
- 7-Dehydrochenodeoxycholate [extracellular space] <=> 7-Dehydrochenodeoxycholate [periplasm]. 7-Dehydrochenodeoxycholate diffusion extracellular to periplasm, no gene assigned.
- 3alpha,12alpha-Dihydroxy-7-oxo-5beta-cholanate [extracellular space] <=> 3alpha,12alpha-Dihydroxy-7-oxo-5beta-cholanate [periplasm]. 3alpha,12alpha-Dihydroxy-7-oxo-5beta-cholanate diffusion extracellular to periplasm, no gene assigned.
- 3alpha,12alpha-Dihydroxy-7-oxo-5beta-cholanate [periplasm] + proton [periplasm] <=> 3alpha,12alpha-Dihydroxy-7-oxo-5beta-cholanate [cytosol] + proton [cytosol]. Bile acid transport, 7-Dehydrocholate, periplasmatic, no gene assigned.
- 7-hydroxy-Efavirenz Glucuronide [extracellular space] <=> 7-hydroxy-Efavirenz Glucuronide [periplasm]. 7-hydroxy-Efavirenz Glucuronide diffusion extracellular to periplasm, no gene assigned.
- 7-hydroxy-Efavirenz Glucuronide [periplasm] + proton [periplasm] => 7-hydroxy-Efavirenz Glucuronide [cytosol] + proton [cytosol]. Glucuronate transport in via proton symport 7-hydroxy-Efavirenz Glucuronide, periplasmatic, no gene assigned.
- 7-hydroxy-Efavirenz [cytosol] => 7-hydroxy-Efavirenz [periplasm]. beta-glucuronidase reaction product export 7-hydroxy-Efavirenz, periplasmatic, no gene assigned.
- 7-hydroxy-Efavirenz [extracellular space] <=> 7-hydroxy-Efavirenz [periplasm]. 7-hydroxy-Efavirenz diffusion extracellular to periplasm, no gene assigned.
- 8,14-Dihydroxyefavirenz Glucuronide [extracellular space] <=> 8,14-Dihydroxyefavirenz Glucuronide [periplasm]. 8,14-Dihydroxyefavirenz Glucuronide diffusion extracellular to periplasm, no gene assigned.
- 8,14-Dihydroxyefavirenz Glucuronide [periplasm] + proton [periplasm] => 8,14-Dihydroxyefavirenz Glucuronide [cytosol] + proton [cytosol]. Glucuronate transport in via proton symport 8 14-Dihydroxyefavirenz Glucuronide, periplasmatic, no gene assigned.
- 8,14-Dihydroxyefavirenz [cytosol] => 8,14-Dihydroxyefavirenz [periplasm]. beta-glucuronidase reaction product export 8 14-Dihydroxyefavirenz, periplasmatic, no gene assigned.
- 8,14-Dihydroxyefavirenz [extracellular space] <=> 8,14-Dihydroxyefavirenz [periplasm]. 8,14-Dihydroxyefavirenz diffusion extracellular to periplasm, no gene assigned.
- 8-hydroxy-Efavirenz Glucuronide [extracellular space] <=> 8-hydroxy-Efavirenz Glucuronide [periplasm]. 8-hydroxy-Efavirenz Glucuronide diffusion extracellular to periplasm, no gene assigned.
- 8-hydroxy-Efavirenz Glucuronide [periplasm] + proton [periplasm] => 8-hydroxy-Efavirenz Glucuronide [cytosol] + proton [cytosol]. Glucuronate transport in via proton symport 8-hydroxy-Efavirenz Glucuronide, periplasmatic, no gene assigned.
- 8-hydroxy-Efavirenz [cytosol] => 8-hydroxy-Efavirenz [periplasm]. beta-glucuronidase reaction product export 8-hydroxy-Efavirenz, periplasmatic, no gene assigned.
- 8-hydroxy-Efavirenz [extracellular space] <=> 8-hydroxy-Efavirenz [periplasm]. 8-hydroxy-Efavirenz diffusion extracellular to periplasm, no gene assigned.
- N-Acetyl-5-Aminosalicylic Acid [cytosol] <=> N-Acetyl-5-Aminosalicylic Acid [periplasm]. N-Acetyl-5-Aminosalicylic Acid permease, periplasmatic, no gene assigned.
- N-Acetyl-5-Aminosalicylic Acid [extracellular space] <=> N-Acetyl-5-Aminosalicylic Acid [periplasm]. N-Acetyl-5-Aminosalicylic Acid diffusion extracellular to periplasm, no gene assigned.
- Acetoacetate [extracellular space] <=> Acetoacetate [periplasm]. acetoacetate diffusion extracellular to periplasm, no gene assigned.
- Acetoacetate [periplasm] + proton [periplasm] <=> Acetoacetate [cytosol] + proton [cytosol]. Acetoacetate Transport via Proton Symport, periplasmatic, no gene assigned.
- Acetaldehyde [extracellular space] <=> Acetaldehyde [periplasm]. acetaldehyde diffusion extracellular to periplasm, no gene assigned.
- Acetaldehyde [periplasm] <=> Acetaldehyde [cytosol]. Acetaldehyde Reversible Transport, periplasmatic, no gene assigned.
- N-acetyl-D-glucosamine [extracellular space] <=> N-acetyl-D-glucosamine [periplasm]. N-acetyl-D-glucosamine diffusion extracellular to periplasm, no gene assigned.
- N-acetyl-D-glucosamine [periplasm] + Phosphoenolpyruvate [cytosol] => N-acetyl-D-glucosamine 6-phosphate(2-) [cytosol] + Pyruvate [cytosol]. N-Acetyl-D-glucosamine transport via PEP:Pyr PTS, periplasmatic, no gene assigned.
- N-Acetylisoniazid [cytosol] <=> N-Acetylisoniazid [periplasm]. N-Acetylisoniazid permease, periplasmatic, no gene assigned.
- N-Acetylisoniazid [extracellular space] <=> N-Acetylisoniazid [periplasm]. N-Acetylisoniazid diffusion extracellular to periplasm, no gene assigned.
- Acetaminophen glucuronide [extracellular space] <=> Acetaminophen glucuronide [periplasm]. Acetaminophen glucuronide diffusion extracellular to periplasm, no gene assigned.
- Acetaminophen glucuronide [periplasm] + proton [periplasm] => Acetaminophen glucuronide [cytosol] + proton [cytosol]. Glucuronate transport in via proton symport Acetaminophen glucuronide, periplasmatic, no gene assigned.
- Acetaminophen Glucuronide [extracellular space] <=> Acetaminophen Glucuronide [periplasm]. Acetaminophen Glucuronide diffusion extracellular to periplasm, no gene assigned.
- Acetaminophen Glucuronide [periplasm] + proton [periplasm] => Acetaminophen Glucuronide [cytosol] + proton [cytosol]. Glucuronate transport in via proton symport Acetaminophen Glucuronide, periplasmatic, no gene assigned.
- acetaminophen/ paracetamol [cytosol] => acetaminophen/ paracetamol [periplasm]. beta-glucuronidase reaction product export Acetaminophen, periplasmatic, no gene assigned.
- acetaminophen/ paracetamol [extracellular space] <=> acetaminophen/ paracetamol [periplasm]. acetaminophen/ paracetamol diffusion extracellular to periplasm, no gene assigned.
- Acetyl 4-Aminobenzoylglycine Glucuronide [extracellular space] <=> Acetyl 4-Aminobenzoylglycine Glucuronide [periplasm]. Acetyl 4-Aminobenzoylglycine Glucuronide diffusion extracellular to periplasm, no gene assigned.
- Acetyl 4-Aminobenzoylglycine Glucuronide [periplasm] + proton [periplasm] => Acetyl 4-Aminobenzoylglycine Glucuronide [cytosol] + proton [cytosol]. Glucuronate transport in via proton symport Acetyl 4-Aminobenzoylglycine Glucuronide, periplasmatic, no gene assigned.
- Acetyl 4-Aminobenzoylglycine [cytosol] => Acetyl 4-Aminobenzoylglycine [periplasm]. beta-glucuronidase reaction product export Acetyl 4-Aminobenzoylglycine, periplasmatic, no gene assigned.
- Acetyl 4-Aminobenzoylglycine [extracellular space] <=> Acetyl 4-Aminobenzoylglycine [periplasm]. Acetyl 4-Aminobenzoylglycine diffusion extracellular to periplasm, no gene assigned.
- Acetate [extracellular space] <=> Acetate [periplasm]. acetate diffusion extracellular to periplasm, no gene assigned.
- Acetate [periplasm] <=> Acetate [cytosol]. acetate transporter, periplasmatic, no gene assigned.
- Adenosine [extracellular space] <=> Adenosine [periplasm]. Adenosine diffusion extracellular to periplasm, no gene assigned.
- Adenosine [periplasm] + proton [periplasm] <=> Adenosine [cytosol] + proton [cytosol]. Adenosine Transport Cnt3, periplasmatic, no gene assigned.
- Adenosylcobalamin [extracellular space] <=> Adenosylcobalamin [periplasm]. Adenosylcobalamin diffusion extracellular to periplasm, no gene assigned.
- Adenosylcobalamin [periplasm] + ATP [cytosol] + Water [cytosol] => Adenosylcobalamin [cytosol] + ADP [cytosol] + proton [cytosol] + hydrogenphosphate [cytosol]. Adenosylcobalamin transport via ABC system, periplasmatic, no gene assigned.
- Adenosylcobalamin [cytosol] => Adenosylcobalamin [periplasm]. Release of B12 by SIMPle Diffusion, periplasmatic, no gene assigned.
- 2-Oxoglutarate [extracellular space] <=> 2-Oxoglutarate [periplasm]. 2-Oxoglutarate diffusion extracellular to periplasm, no gene assigned.
- 2-Oxoglutarate [periplasm] + proton [periplasm] <=> 2-Oxoglutarate [cytosol] + proton [cytosol]. 2-oxoglutarate reversible transport via symport, periplasmatic, no gene assigned.
- L-alanyl-L-aspartate [extracellular space] <=> L-alanyl-L-aspartate [periplasm]. L-alanyl-L-aspartate diffusion extracellular to periplasm, no gene assigned.
- L-alanyl-L-aspartate [periplasm] + ATP [cytosol] + Water [cytosol] => ADP [cytosol] + L-alanyl-L-aspartate [cytosol] + proton [cytosol] + hydrogenphosphate [cytosol]. L-alanyl-L-aspartate transport via ABC system, periplasmatic, no gene assigned.
- L-alanyl-L-glutamine [extracellular space] <=> L-alanyl-L-glutamine [periplasm]. L-alanyl-L-glutamine diffusion extracellular to periplasm, no gene assigned.
- L-alanyl-L-glutamine [periplasm] + ATP [cytosol] + Water [cytosol] => ADP [cytosol] + L-alanyl-L-glutamine [cytosol] + proton [cytosol] + hydrogenphosphate [cytosol]. L-alanyl-L-glutamine transport via ABC system, periplasmatic, no gene assigned.